One subsystem of F_nucleatum_subsp_animalis (behzadk/ParaGEM), a genome-scale metabolic model of an organism or community that the file does not name: 4 reactions and 2 genes.
The model file names no subsystems; reactions are grouped by the subsystem or pathway that their identifiers have in BiGG, VMH, KEGG or MetaCyc, so a group may be only a fragment of its pathway.

- 3 H+ + Malonyl-[acyl-carrier protein] + 2 NADPH + Octadecanoyl-ACP (n-C18:0ACP) → Acyl carrier protein + CO2 + H2O + 2 NADP+ + Eicosanoyl-ACP (n-C20:0) in the cytosol. Fatty acid biosynthesis (n-C20:0), no gene assigned.
- Acetyl-CoA + 23 H+ + 8 Malonyl-CoA + 16 NADPH → 8 CO2 + 9 CoA + 7 H2O + 16 NADP+ + Octadecanoate (n-C18:0) in the cytosol. B-ketoacyl synthetase (octadecanoate) (EC 2.3.1.41), encoded by EGQ79294_1 and EGQ79299_1.
- Acetyl-CoA + 22 H+ + 8 Malonyl-CoA + 15 NADPH → 8 CO2 + 9 CoA + 7 H2O + 15 NADP+ + Octadecenoate (n-C18:1) in the cytosol. B-ketoacyl synthetase (n-C18:1), encoded by EGQ79294_1 and EGQ79299_1.
- Acetyl-CoA + 19 H+ + 7 Malonyl-CoA + 13 NADPH → 7 CO2 + 8 CoA + 6 H2O + Hexadecenoate (n-C16:1) + 13 NADP+ in the cytosol. B-ketoacyl synthetase (n-C16:1), encoded by EGQ79294_1 and EGQ79299_1.

Genes: EGQ79294_1, EGQ79299_1

Subsystem: Fatty acid synthesis